AGORA2 Eubacterium hallii DSM 3353: genome-scale metabolic model of Eubacterium hallii DSM 3353 (version 2.01)
AGORA2 reconstructs the metabolism of human-associated microbes: drafts from KBase/ModelSEED refined with the DEMETER pipeline (Heinken et al. 2023, PMID 36658342).

The model has 1051 reactions, 980 metabolites and 775 genes. Metabolites by compartment: cytosol 860, extracellular space 120.

Subsystems (reactions, genes):
- Glycerophospholipid metabolism: 164, 20
- Exchange/demand reaction: 140, 115
- Transport, extracellular: 111, 96
- Fatty acid synthesis: 100, 11
- Vitamin B12 metabolism: 31, 25
- Nucleotide interconversion: 31, 23
- Cell wall biosynthesis: 30, 21
- Glycolysis/gluconeogenesis: 26, 32
- Folate metabolism: 25, 17
- Valine, leucine, and isoleucine metabolism: 23, 19
- Peptide metabolism: 18, 4
- Pyruvate metabolism: 16, 32
- Pentose phosphate pathway: 14, 28
- Arginine and proline metabolism: 13, 21
- Glycine, serine, alanine, and threonine metabolism: 13, 11
- NAD metabolism: 13, 11
- Terpenoid backbone biosynthesis: 13, 9
- Phenylalanine metabolism: 13, 19
- Methionine and cysteine metabolism: 12, 22
- Thiamine metabolism: 12, 11
- Vitamin B2 metabolism: 12, 12
- Lysine metabolism: 11, 11
- CoA synthesis: 11, 9
- Purine synthesis: 11, 10
- Aminosugar metabolism: 11, 13
- Histidine metabolism: 11, 11
- Tryptophan metabolism: 10, 13
- Fatty acid oxidation: 9, 5
- Vitamin B6 metabolism: 8, 7
- Starch and sucrose metabolism: 8, 8
- Pyrimidine synthesis: 8, 16
- Citric acid cycle: 7, 10
- Reactions with no subsystem: 7, 20
- Fructose and mannose metabolism: 7, 6
- Tyrosine metabolism: 6, 10
- Butanoate metabolism: 6, 3
- Urea cycle: 6, 7
- Alanine and aspartate metabolism: 6, 12
- Galactose metabolism: 6, 7
- Glutamate metabolism: 6, 12
- Bile acid metabolism: 5, 3
- Sulfur metabolism: 5, 7
- Pyrimidine catabolism: 5, 5
- Propanoate metabolism: 4, 9
- Nucleotide salvage pathway: 4, 3
- Heme synthesis: 4, 4
- Plant polysaccharide degradation: 4, 0
- Biotin metabolism: 3, 4
- Drug metabolism: 3, 1
- Cholesterol metabolism: 3, 2
- Glyoxylate and dicarboxylate metabolism: 3, 8
- Unassigned: 3, 3
- Purine catabolism: 2, 2
- Nucleotide sugar metabolism: 2, 4
- tRNA Charging: 2, 2
- Pentose and glucuronate interconversions: 2, 3
- Glutathione metabolism: 1, 4
- Beta-alanine metabolism: 1, 1
- Benzoate degradation: 1, 1
- Heparan sulfate degradation: 1, 1
- Tetrahydrobiopterin metabolism: 1, 1
- Squalene and cholesterol synthesis: 1, 1
- Nitrogen metabolism: 1, 1
- Oxidative phosphorylation: 1, 1
- Selenoamino acid metabolism: 1, 1
- Lipopolysaccharide biosynthesis: 1, 1
- ROS detoxification: 1, 5
- Zeatin biosynthesis: 1, 1

Biomass reaction biomass536: 0.0078094 acyl carrier protein + 0.029088 Peptidoglycan polymer (n subunits) + 0.50006 L-alanine + 0.0078094 S-Adenosyl-L-methionine + 0.28827 L-arginine + 0.23468 L-asparagine + 0.23468 L-aspartate + 40.1701 ATP + 0.0078094 calcium(2+) + 0.0078094 Chloride + 0.0078094 Coenzyme A + 0.0078094 Co2+ + 0.12988 CTP + 0.0078094 Cu2+ + 0.08898 L-cysteine + 0.011747 dATP + 0.011747 dCTP + 0.011747 dGTP + DNA replication + 0.011747 dTTP + 0.0078094 Flavin adenine dinucleotide oxidized + 0.0078094 Fe2+ + 0.0078094 Fe3+ + 0.25601 L-glutamine + 0.25601 L-glutamate + 0.5958 Glycine + 0.001806 glycerol teichoic acid (n=45), linked, unsubstituted + 0.001806 glycerol teichoic acid (n=45), linked, D-ala substituted + 0.001806 glycerol teichoic acid (n=45), linked, glucose substituted + 0.2091 GTP + 34.7965 Water + 0.092623 L-histidine + 0.28255 L-isoleucine + 0.0078094 potassium + 0.43866 L-leucine + 0.33355 L-lysine + 0.14934 L-methionine + 0.0078094 magnesium + 0.0078094 Mn2+ + 0.0078094 Nicotinamide adenine dinucleotide + 0.0078094 Nicotinamide adenine dinucleotide phosphate + 0.18056 L-phenylalanine + 0.21543 L-proline + Protein biosynthesis + 0.0078094 Pyridoxal 5-phosphate + 0.0078094 Riboflavin + RNA transcription + 0.2097 L-serine + 0.0078094 sulfate + 0.001885 minor teichoic acid (acetylgalactosamine glucose phosphate, n=30) + 0.001806 teichuronic acid (GlcA + GalNac, 45 repeating unit) + 0.24665 L-threonine + 0.055157 L-tryptophan + 0.13425 L-tyrosine + 0.029088 Undecaprenyl diphosphate + 0.001806 UDP-D-glucuronate + 0.14027 UTP + 0.4116 L-valine + 0.0078094 Zinc => 0.029088 Peptidoglycan polymer (n-1 subunits) + 40 ADP + 0.0078094 apoprotein + Produced biomass + 40 proton + 39.9922 hydrogenphosphate + 0.6024 Diphosphate